Metabolic pathways - Aquipluma nitroreducens (part 4 of 7)
KEGG pathway anf01100
Organism: Aquipluma nitroreducens (Prokaryotes > Bacteria > Bacteroidota > Aquipluma)
Genes are placed on KEGG's reference pathway by orthology. The organism may not use every step.

Pimeloyl-ACP biosynthesis, BioC-BioH pathway, malonyl-ACP => pimeloyl-ACP (module M00572, partly present):
8. 3-Hydroxypimeloyl-[acp] methyl ester <=> Enoylpimeloyl-[acp] methyl ester. Reaction R10121. No gene is listed for this step.
9. Enoylpimeloyl-[acp] methyl ester <=> Pimeloyl-[acyl-carrier protein] methyl ester. Enoylpimeloyl-[acp] methyl ester + NADPH + H+ <=> Pimeloyl-[acyl-carrier protein] methyl ester + NADP+ (R10122, EC 1.3.1.10). Catalysed by enoyl-[acyl-carrier protein] reductase I: AQPE_3590.
10. Pimeloyl-[acyl-carrier protein] methyl ester <=> Pimeloyl-[acyl-carrier protein]. Reaction R09725. No gene is listed for this step.

Arginine biosynthesis, glutamate => acetylcitrulline => arginine (module M00845, partly present):
1. L-Glutamate <=> N-Acetyl-L-glutamate. Reaction R00259. No gene is listed for this step.
2. N-Acetyl-L-glutamate <=> N-Acetyl-L-glutamate 5-phosphate. ATP + N-Acetyl-L-glutamate <=> ADP + N-Acetyl-L-glutamate 5-phosphate (R02649, EC 2.7.2.8). Catalysed by acetylglutamate kinase: AQPE_0606.
3. N-Acetyl-L-glutamate 5-phosphate <=> N-Acetyl-L-glutamate 5-semialdehyde. N-Acetyl-L-glutamate 5-semialdehyde + Orthophosphate + NADP+ <=> N-Acetyl-L-glutamate 5-phosphate + NADPH + H+ (R03443, EC 1.2.1.38). Catalysed by N-acetyl-gamma-glutamyl-phosphate reductase: AQPE_0600.
4. N-Acetyl-L-glutamate 5-semialdehyde <=> N-Acetylornithine. N-Acetylornithine + 2-Oxoglutarate <=> N-Acetyl-L-glutamate 5-semialdehyde + L-Glutamate (R02283, EC 2.6.1.11). Catalysed by acetylornithine/N-succinyldiaminopimelate aminotransferase: AQPE_0601.
5. N-Acetylornithine + Carbamoyl phosphate <=> N-Acetyl-L-citrulline. Reaction R07245. No gene is listed for this step.
6. N-Acetyl-L-citrulline <=> L-Citrulline. N-Acetyl-L-citrulline + H2O <=> Acetate + L-Citrulline (R09107, EC 3.5.1.16). Catalysed by acetylornithine deacetylase: AQPE_0876.
7. L-Citrulline + L-Aspartate <=> N-(L-Arginino)succinate. Reaction R01954 (AQPE_0599), as in step 2 of module M00844.
8. N-(L-Arginino)succinate <=> L-Arginine + Fumarate. Reaction R01086 (AQPE_0762), as in step 3 of module M00844.

UDP-MurNAc biosynthesis, Fru-6P => UDP-MurNAc (module M00995, partly present):
1. D-Fructose 6-phosphate <=> D-Glucosamine 6-phosphate. L-Glutamine + D-Fructose 6-phosphate <=> L-Glutamate + D-Glucosamine 6-phosphate (R00768, EC 2.6.1.16). Catalysed by glutamine---fructose-6-phosphate transaminase (isomerizing): AQPE_0342, AQPE_2046.
2. D-Glucosamine 6-phosphate <=> alpha-D-Glucosamine 1-phosphate. Reaction R02060. No gene is listed for this step.
3. alpha-D-Glucosamine 1-phosphate <=> N-Acetyl-alpha-D-glucosamine 1-phosphate. Acetyl-CoA + alpha-D-Glucosamine 1-phosphate <=> CoA + N-Acetyl-alpha-D-glucosamine 1-phosphate (R05332, EC 2.3.1.157). Catalysed by bifunctional UDP-N-acetylglucosamine pyrophosphorylase / glucosamine-1-phosphate N-acetyltransferase: AQPE_2625.
4. N-Acetyl-alpha-D-glucosamine 1-phosphate <=> UDP-N-acetyl-alpha-D-glucosamine. UTP + N-Acetyl-alpha-D-glucosamine 1-phosphate <=> Diphosphate + UDP-N-acetyl-alpha-D-glucosamine (R00416, EC 2.7.7.23). Catalysed by bifunctional UDP-N-acetylglucosamine pyrophosphorylase / glucosamine-1-phosphate N-acetyltransferase: AQPE_2625.
5. UDP-N-acetyl-alpha-D-glucosamine <=> UDP-N-acetyl-3-(1-carboxyvinyl)-D-glucosamine. Phosphoenolpyruvate + UDP-N-acetyl-alpha-D-glucosamine <=> UDP-N-acetyl-3-(1-carboxyvinyl)-D-glucosamine + Orthophosphate (R00660, EC 2.5.1.7). Catalysed by UDP-N-acetylglucosamine 1-carboxyvinyltransferase: AQPE_1193.
6. UDP-N-acetyl-3-(1-carboxyvinyl)-D-glucosamine <=> UDP-N-acetylmuramate. UDP-N-acetylmuramate + NAD+ <=> UDP-N-acetyl-3-(1-carboxyvinyl)-D-glucosamine + NADH + H+ (R03191, EC 1.3.1.98). Catalysed by UDP-N-acetylmuramate dehydrogenase: AQPE_1232. Alternatively: UDP-N-acetylmuramate + NADP+ <=> UDP-N-acetyl-3-(1-carboxyvinyl)-D-glucosamine + NADPH + H+ (R03192, EC 1.3.1.98). Catalysed by UDP-N-acetylmuramate dehydrogenase: AQPE_1232.

Shikimate pathway, phosphoenolpyruvate + erythrose-4P => chorismate (module M00022, partly present):
1. Phosphoenolpyruvate + D-Erythrose 4-phosphate <=> 2-Dehydro-3-deoxy-D-arabino-heptonate 7-phosphate. Reaction R01826. No gene is listed for this step.
2. 2-Dehydro-3-deoxy-D-arabino-heptonate 7-phosphate <=> 3-Dehydroquinate. 2-Dehydro-3-deoxy-D-arabino-heptonate 7-phosphate <=> 3-Dehydroquinate + Orthophosphate (R03083, EC 4.2.3.4). Catalysed by 3-dehydroquinate synthase: AQPE_2961.
3. 3-Dehydroquinate <=> 3-Dehydroshikimate. 3-Dehydroquinate <=> 3-Dehydroshikimate + H2O (R03084, EC 4.2.1.10). Catalysed by 3-dehydroquinate dehydratase II: AQPE_5019.
4. 3-Dehydroshikimate <=> Shikimate. Reaction R02413. No gene is listed for this step.
5. Shikimate <=> Shikimate 3-phosphate. ATP + Shikimate <=> ADP + Shikimate 3-phosphate (R02412, EC 2.7.1.71). Catalysed by shikimate kinase: AQPE_3542.
6. Shikimate 3-phosphate <=> 5-O-(1-Carboxyvinyl)-3-phosphoshikimate. Phosphoenolpyruvate + Shikimate 3-phosphate <=> Orthophosphate + 5-O-(1-Carboxyvinyl)-3-phosphoshikimate (R03460, EC 2.5.1.19). Catalysed by 3-phosphoshikimate 1-carboxyvinyltransferase: AQPE_2962.
7. 5-O-(1-Carboxyvinyl)-3-phosphoshikimate <=> Chorismate. 5-O-(1-Carboxyvinyl)-3-phosphoshikimate <=> Chorismate + Orthophosphate (R01714, EC 4.2.3.5). Catalysed by chorismate synthase: AQPE_0510.

Pyrimidine deoxyribonucleotide biosynthesis, UDP => dTTP (module M00938, partly present):
1. UDP <=> dUDP. Reaction R02018 (AQPE_1407), as in step 7 of module M00053.
2. dUDP <=> dUTP. Reaction R02331 (AQPE_3794), as in step 8 of module M00053.
3. dUTP <=> dUMP. dUTP + H2O <=> dUMP + Diphosphate (R02100, EC 3.6.1.23). Catalysed by dUTP diphosphatase: AQPE_2292.
4. dUMP <=> dTMP. dUMP + 5,10-Methylenetetrahydrofolate <=> Dihydrofolate + dTMP (R02101, EC 2.1.1.45). Catalysed by thymidylate synthase: AQPE_3154.
5. dTMP <=> dTDP. Reaction R02094. No gene is listed for this step.
6. dTDP <=> dTTP. ATP + dTDP <=> ADP + dTTP (R02093, EC 2.7.4.6). Catalysed by nucleoside-diphosphate kinase: AQPE_3794.

Pyridoxal phosphate biosynthesis, erythrose-4P => pyridoxal-P (module M00124, partly present):
1. D-Erythrose 4-phosphate <=> 4-Phospho-D-erythronate. Reaction R01825. No gene is listed for this step.
2. 4-Phospho-D-erythronate <=> 2-Oxo-3-hydroxy-4-phosphobutanoate. 4-Phospho-D-erythronate + NAD+ <=> 2-Oxo-3-hydroxy-4-phosphobutanoate + NADH + H+ (R04210, EC 1.1.1.290). Catalysed by erythronate-4-phosphate dehydrogenase: AQPE_3849.
3. 2-Oxo-3-hydroxy-4-phosphobutanoate <=> O-Phospho-4-hydroxy-L-threonine. O-Phospho-4-hydroxy-L-threonine + 2-Oxoglutarate <=> 2-Oxo-3-hydroxy-4-phosphobutanoate + L-Glutamate (R05085, EC 2.6.1.52). Catalysed by phosphoserine aminotransferase: AQPE_1117.
4. O-Phospho-4-hydroxy-L-threonine <=> 2-Amino-3-oxo-4-phosphonooxybutyrate. Reaction R05681. No gene is listed for this step.
5. 2-Amino-3-oxo-4-phosphonooxybutyrate <=> 3-Amino-2-oxopropyl phosphate. Reaction R07406. No gene is listed for this step.
6. 3-Amino-2-oxopropyl phosphate <=> Pyridoxine phosphate. 3-Amino-2-oxopropyl phosphate + 1-Deoxy-D-xylulose 5-phosphate <=> Pyridoxine phosphate + Orthophosphate + 2 H2O (R05838, EC 2.6.99.2). Catalysed by pyridoxine 5-phosphate synthase: AQPE_4109.
7. Pyridoxine phosphate <=> Pyridoxal phosphate. Pyridoxine phosphate + Oxygen <=> Hydrogen peroxide + Pyridoxal phosphate (R00278, EC 1.4.3.5). Catalysed by pyridoxamine 5'-phosphate oxidase: AQPE_0045.

Fatty acid biosynthesis, initiation (module M00082, partly present):
1. Acetyl-CoA <=> Malonyl-CoA. ATP + Acetyl-CoA + HCO3- <=> ADP + Orthophosphate + Malonyl-CoA (R00742, EC 6.4.1.2). Catalysed by acetyl-CoA carboxylase, biotin carboxylase subunit: AQPE_5071.
2. Malonyl-CoA <=> Malonyl-[acyl-carrier protein]. Malonyl-CoA + Acyl-carrier protein <=> CoA + Malonyl-[acyl-carrier protein] (R01626, EC 2.3.1.39). Catalysed by [acyl-carrier-protein] S-malonyltransferase: AQPE_4693.
3. From the substrate of step 1: Acetyl-CoA <=> Acetyl-[acyl-carrier protein]. Reaction R01624. No gene is listed for this step.
4. Acetyl-[acyl-carrier protein] + Malonyl-[acyl-carrier protein] <=> Acetoacetyl-[acp]. Reaction R04355 (AQPE_1530, AQPE_2395), as in step 1 of module M00083.
  Alternative to steps 3-4: Acetyl-CoA + Malonyl-[acyl-carrier protein] <=> Acetoacetyl-[acp]. Acetyl-CoA + Malonyl-[acyl-carrier protein] <=> Acetoacetyl-[acp] + CoA + CO2 (R10707, EC 2.3.1.180). Catalysed by 3-oxoacyl-[acyl-carrier-protein] synthase III: AQPE_2237, AQPE_2881.

Molybdenum cofactor biosynthesis, GTP => molybdenum cofactor (module M00880, partly present):
1. GTP <=> (8S)-3',8-Cyclo-7,8-dihydroguanosine 5'-triphosphate. GTP + S-Adenosyl-L-methionine + Reduced acceptor <=> (8S)-3',8-Cyclo-7,8-dihydroguanosine 5'-triphosphate + 5'-Deoxyadenosine + L-Methionine + Acceptor (R09394, EC 4.1.99.22). Catalysed by GTP 3',8-cyclase: AQPE_1543, AQPE_1592.
2. (8S)-3',8-Cyclo-7,8-dihydroguanosine 5'-triphosphate <=> Precursor Z. (8S)-3',8-Cyclo-7,8-dihydroguanosine 5'-triphosphate + H2O <=> Precursor Z + Diphosphate (R11372, EC 4.6.1.17). Catalysed by cyclic pyranopterin monophosphate synthase: AQPE_1542.
3. Precursor Z <=> Molybdopterin. Precursor Z + 2 Thiocarboxy-[sulfur-carrier protein] <=> Molybdopterin + 2 Sulfur-carrier protein (R09395, EC 2.8.1.12). Catalysed by molybdopterin synthase catalytic subunit: AQPE_1590.
4. Molybdopterin <=> Adenylated molybdopterin. Reaction R09726. No gene is listed for this step.
5. Adenylated molybdopterin <=> Molybdoenzyme molybdenum cofactor. Adenylated molybdopterin + Molybdate <=> Molybdoenzyme molybdenum cofactor + AMP + H2O (R09735, EC 2.10.1.1). Catalysed by molybdopterin molybdotransferase: AQPE_1544.

Adenine ribonucleotide degradation, AMP => Urate (module M00958, partly present):
1. AMP <=> IMP. Reaction R00181. No gene is listed for this step.
2. IMP <=> Inosine. IMP + H2O <=> Inosine + Orthophosphate (R01126, EC 3.1.3.5). Catalysed by 5'-nucleotidase: AQPE_0919; 5'/3'-nucleotidase: AQPE_4213.
3. From the substrate of step 1: AMP <=> Adenosine. AMP + H2O <=> Adenosine + Orthophosphate (R00183, EC 3.1.3.5). Catalysed by 5'-nucleotidase: AQPE_0919; 5'/3'-nucleotidase: AQPE_4213.
4. Adenosine <=> Inosine. Adenosine + H2O <=> Inosine + Ammonia (R01560, EC 3.5.4.4). Catalysed by purine-nucleoside/S-methyl-5'-thioadenosine phosphorylase / adenosine deaminase: AQPE_2528.
5. Inosine <=> Hypoxanthine. Inosine + Orthophosphate <=> Hypoxanthine + alpha-D-Ribose 1-phosphate (R01863, EC 2.4.2.1). Catalysed by purine-nucleoside phosphorylase: AQPE_1613; purine-nucleoside/S-methyl-5'-thioadenosine phosphorylase / adenosine deaminase: AQPE_2528; purine/pyrimidine-nucleoside phosphorylase: AQPE_0793.
6. Hypoxanthine <=> Xanthine. Reaction R01768 or R01769. No gene is listed for this step.
7. Xanthine <=> Urate. Reaction R02103 or R02107. No gene is listed for this step.

UDP-ManNAc3NAcA biosynthesis, UDP-GlcNAc => UDP-ManNAc3NAcA (module M01035, partly present):
1. UDP-N-acetyl-alpha-D-glucosamine <=> UDP-N-acetyl-2-amino-2-deoxy-D-glucuronate. UDP-N-acetyl-alpha-D-glucosamine + 2 NAD+ + H2O <=> UDP-N-acetyl-2-amino-2-deoxy-D-glucuronate + 2 NADH + 2 H+ (R00421, EC 1.1.1.136). Catalysed by UDP-N-acetyl-D-glucosamine dehydrogenase: AQPE_0345, AQPE_3060, AQPE_4778.
2. UDP-N-acetyl-2-amino-2-deoxy-D-glucuronate <=> UDP-2-acetamido-2-deoxy-alpha-D-ribo-hex-3-uluronate. UDP-N-acetyl-2-amino-2-deoxy-D-glucuronate + NAD+ <=> UDP-2-acetamido-2-deoxy-alpha-D-ribo-hex-3-uluronate + NADH + H+ (R10140, EC 1.1.1.335). Catalysed by UDP-N-acetyl-2-amino-2-deoxyglucuronate dehydrogenase: AQPE_0348, AQPE_0482, AQPE_3061, AQPE_4464.
3. UDP-2-acetamido-2-deoxy-alpha-D-ribo-hex-3-uluronate <=> UDP-2-acetamido-3-amino-2,3-dideoxy-alpha-D-glucuronate. UDP-2-acetamido-2-deoxy-alpha-D-ribo-hex-3-uluronate + L-Glutamate <=> UDP-2-acetamido-3-amino-2,3-dideoxy-alpha-D-glucuronate + 2-Oxoglutarate (R10141, EC 2.6.1.98). Catalysed by UDP-2-acetamido-2-deoxy-ribo-hexuluronate aminotransferase: AQPE_0346, AQPE_0480, AQPE_3063.
4. UDP-2-acetamido-3-amino-2,3-dideoxy-alpha-D-glucuronate <=> UDP-2,3-diacetamido-2,3-dideoxy-alpha-D-glucuronate. Acetyl-CoA + UDP-2-acetamido-3-amino-2,3-dideoxy-alpha-D-glucuronate <=> CoA + UDP-2,3-diacetamido-2,3-dideoxy-alpha-D-glucuronate (R10100, EC 2.3.1.201). Catalysed by UDP-2-acetamido-3-amino-2,3-dideoxy-glucuronate N-acetyltransferase: AQPE_0347, AQPE_0481, AQPE_3062.
5. UDP-2,3-diacetamido-2,3-dideoxy-alpha-D-glucuronate <=> UDP-2,3-diacetamido-2,3-dideoxy-alpha-D-mannuronate. Reaction R09600. No gene is listed for this step.

Phenylalanine biosynthesis, chorismate => phenylpyruvate => phenylalanine (module M00024, partly present):
1. Chorismate <=> Prephenate (R01715, EC 5.4.99.5). Catalysed by chorismate mutase: AQPE_2315.
2. Prephenate <=> Phenylpyruvate. Prephenate <=> Phenylpyruvate + H2O + CO2 (R01373, EC 4.2.1.51). Catalysed by prephenate dehydratase: AQPE_1669.
3. Phenylpyruvate <=> L-Phenylalanine. L-Phenylalanine + 2-Oxoglutarate <=> Phenylpyruvate + L-Glutamate (R00694, EC 2.6.1.1, 2.6.1.9). Catalysed by aspartate aminotransferase: AQPE_3119, AQPE_3940; histidinol-phosphate aminotransferase: AQPE_1217.

Tyrosine biosynthesis, chorismate => HPP => tyrosine (module M00025, partly present):
1. Chorismate <=> Prephenate. Reaction R01715 (AQPE_2315), as in step 1 of module M00024.
2. Prephenate <=> 3-(4-Hydroxyphenyl)pyruvate. Prephenate + NAD+ <=> 3-(4-Hydroxyphenyl)pyruvate + CO2 + NADH + H+ (R01728, EC 1.3.1.12). Catalysed by prephenate dehydrogenase: AQPE_2314.
3. 3-(4-Hydroxyphenyl)pyruvate <=> L-Tyrosine. L-Tyrosine + 2-Oxoglutarate <=> 3-(4-Hydroxyphenyl)pyruvate + L-Glutamate (R00734, EC 2.6.1.1, 2.6.1.9). Catalysed by aspartate aminotransferase: AQPE_3119, AQPE_3940; histidinol-phosphate aminotransferase: AQPE_1217.

Coenzyme M biosynthesis (module M00358, partly present):
1. Phosphoenolpyruvate <=> (2R)-O-Phospho-3-sulfolactate. (2R)-O-Phospho-3-sulfolactate <=> Sulfite + Phosphoenolpyruvate (R07476, EC 4.4.1.19). Catalysed by phosphosulfolactate synthase: AQPE_0108.
2. (2R)-O-Phospho-3-sulfolactate <=> (2R)-3-Sulfolactate. (2R)-O-Phospho-3-sulfolactate + H2O <=> (2R)-3-Sulfolactate + Orthophosphate (R05789, EC 3.1.3.71). Catalysed by 2-phosphosulfolactate phosphatase: AQPE_1116, AQPE_2482.
3. (2R)-3-Sulfolactate <=> 3-Sulfopyruvate. (2R)-3-Sulfolactate + NAD+ <=> 3-Sulfopyruvate + NADH + H+ (R07136, EC 1.1.1.337, 1.1.1.37). Catalysed by malate dehydrogenase: AQPE_3149; L-2-hydroxycarboxylate dehydrogenase (NAD+): AQPE_3448.
4. 3-Sulfopyruvate <=> Sulfoacetaldehyde. Reaction R05774. No gene is listed for this step.
5. Sulfoacetaldehyde <=> Coenzyme M. Reaction R09153. No gene is listed for this step.

C1-unit interconversion, prokaryotes (module M00140, partly present):
1. Tetrahydrofolate <=> 5,10-Methylenetetrahydrofolate. Reaction R00945 (AQPE_5006), as in step 1 of module M00346.
2. 5,10-Methylenetetrahydrofolate <=> 5,10-Methenyltetrahydrofolate. 5,10-Methylenetetrahydrofolate + NADP+ <=> 5,10-Methenyltetrahydrofolate + NADPH (R01220, EC 1.5.1.5). Catalysed by methylenetetrahydrofolate dehydrogenase (NADP+) / methenyltetrahydrofolate cyclohydrolase: AQPE_5036.
3. 5,10-Methenyltetrahydrofolate <=> 10-Formyltetrahydrofolate. 5,10-Methenyltetrahydrofolate + H2O <=> 10-Formyltetrahydrofolate + H+ (R01655, EC 3.5.4.9). Catalysed by methylenetetrahydrofolate dehydrogenase (NADP+) / methenyltetrahydrofolate cyclohydrolase: AQPE_5036.
4. 10-Formyltetrahydrofolate <=> Tetrahydrofolate. Reaction R00943. No gene is listed for this step.

C4-dicarboxylic acid cycle, phosphoenolpyruvate carboxykinase type (module M00170, partly present):
1. Phosphoenolpyruvate <=> Oxaloacetate. Reaction R00345 (AQPE_2331), as in step 6 of module M00346.
2. Oxaloacetate <=> L-Aspartate. L-Aspartate + 2-Oxoglutarate <=> Oxaloacetate + L-Glutamate (R00355, EC 2.6.1.1). Catalysed by aspartate aminotransferase: AQPE_3119, AQPE_3940.
3. L-Aspartate <=> Oxaloacetate. Reaction R00355 (AQPE_3119, AQPE_3940), as in step 2 of module M00170.
4. Oxaloacetate <=> Phosphoenolpyruvate. ATP + Oxaloacetate <=> ADP + Phosphoenolpyruvate + CO2 (R00341, EC 4.1.1.49). Catalysed by phosphoenolpyruvate carboxykinase (ATP): AQPE_5017.

Propanoyl-CoA metabolism, propanoyl-CoA => succinyl-CoA (module M00741, partly present):
1. Propanoyl-CoA <=> (S)-Methylmalonyl-CoA. ATP + Propanoyl-CoA + HCO3- <=> ADP + Orthophosphate + (S)-Methylmalonyl-CoA (R01859, EC 6.4.1.3). Catalysed by propionyl-CoA carboxylase beta subunit: AQPE_5073.
2. (S)-Methylmalonyl-CoA <=> (R)-Methylmalonyl-CoA. (R)-Methylmalonyl-CoA <=> (S)-Methylmalonyl-CoA (R02765, EC 5.1.99.1). Catalysed by methylmalonyl-CoA/ethylmalonyl-CoA epimerase: AQPE_3755.
3. (R)-Methylmalonyl-CoA <=> Succinyl-CoA (R00833, EC 5.4.99.2). Catalysed by methylmalonyl-CoA mutase: AQPE_2857, AQPE_2859.

dTDP-L-Rha biosynthesis, Glc-1P => dTDP-L-Rha (module M00793, partly present):
1. D-Glucose 1-phosphate <=> dTDP-glucose. dTTP + D-Glucose 1-phosphate <=> Diphosphate + dTDP-glucose (R02328, EC 2.7.7.24). Catalysed by glucose-1-phosphate thymidylyltransferase: AQPE_1042.
2. dTDP-glucose <=> dTDP-4-oxo-6-deoxy-D-glucose. dTDP-glucose <=> dTDP-4-oxo-6-deoxy-D-glucose + H2O (R06513, EC 4.2.1.46). Catalysed by dTDP-glucose 4,6-dehydratase: AQPE_2083.
3. dTDP-4-oxo-6-deoxy-D-glucose <=> dTDP-4-dehydro-beta-L-rhamnose (R06514, EC 5.1.3.13). Catalysed by dTDP-4-dehydrorhamnose 3,5-epimerase: AQPE_1041.
4. dTDP-4-dehydro-beta-L-rhamnose <=> dTDP-L-rhamnose. Reaction R02777. No gene is listed for this step.

Hydroxyproline degradation, trans-4-hydroxy-L-proline => 2-oxoglutarate (module M00948, partly present):
1. Hydroxyproline <=> cis-4-Hydroxy-D-proline (R03296, EC 5.1.1.8). Catalysed by 4-hydroxyproline epimerase: AQPE_2117.
2. cis-4-Hydroxy-D-proline <=> 1-Pyrroline-4-hydroxy-2-carboxylate. Reaction R11428. No gene is listed for this step.
3. 1-Pyrroline-4-hydroxy-2-carboxylate <=> 2,5-Dioxopentanoate. 1-Pyrroline-4-hydroxy-2-carboxylate + H2O <=> 2,5-Dioxopentanoate + Ammonia (R02280, EC 3.5.4.22). Catalysed by 1-pyrroline-4-hydroxy-2-carboxylate deaminase: AQPE_2119.
4. 2,5-Dioxopentanoate <=> 2-Oxoglutarate. 2,5-Dioxopentanoate + NADP+ + H2O <=> 2-Oxoglutarate + NADPH + H+ (R00264, EC 1.2.1.26). Catalysed by 2,5-dioxopentanoate dehydrogenase: AQPE_2118.

Methionine degradation (module M00035, partly present):
1. L-Methionine <=> S-Adenosyl-L-methionine. Orthophosphate + Diphosphate + S-Adenosyl-L-methionine <=> ATP + L-Methionine + H2O (R00177, EC 2.5.1.6). Catalysed by S-adenosylmethionine synthetase: AQPE_2181.
2. S-Adenosyl-L-methionine <=> S-Adenosyl-L-homocysteine. Reaction R04858. No gene is listed for this step.
3. S-Adenosyl-L-homocysteine <=> L-Homocysteine. S-Adenosyl-L-homocysteine + H2O <=> Adenosine + L-Homocysteine (R00192, EC 3.13.2.1). Catalysed by adenosylhomocysteinase: AQPE_2885.
4. L-Serine + L-Homocysteine <=> L-Cystathionine. Reaction R01290. No gene is listed for this step.

Glutathione biosynthesis, glutamate => glutathione (module M00118, partly present):
1. L-Glutamate <=> gamma-L-Glutamyl-L-cysteine. ATP + L-Glutamate + L-Cysteine <=> ADP + Orthophosphate + gamma-L-Glutamyl-L-cysteine (R00894, EC 6.3.2.2). Catalysed by glutamate---cysteine ligase: AQPE_0970.
2. gamma-L-Glutamyl-L-cysteine <=> Glutathione. ATP + gamma-L-Glutamyl-L-cysteine + Glycine <=> ADP + Orthophosphate + Glutathione (R00497, EC 6.3.2.3). Catalysed by glutamate---cysteine ligase / glutathione synthase: AQPE_0970.

Assimilatory nitrate reduction, nitrate => ammonia (module M00531, partly present):
1. Nitrate <=> Nitrite. Nitrite + Acceptor + H2O <=> Nitrate + Reduced acceptor (R00798, EC 1.7.99.-). Catalysed by nitrate reductase / nitrite oxidoreductase, alpha subunit: AQPE_4267, AQPE_4290; nitrate reductase / nitrite oxidoreductase, beta subunit: AQPE_4266, AQPE_4289; nitrate reductase gamma subunit: AQPE_4264, AQPE_4287.
2. Nitrite <=> Ammonia. Ammonia + 2 H2O + 6 Oxidized ferredoxin <=> Nitrite + 6 Reduced ferredoxin + 6 H+ (R00790, EC 1.7.7.1). Catalysed by ferredoxin-nitrite reductase: AQPE_4053.

Guanine ribonucleotide degradation, GMP => Urate (module M00959, partly present):
1. GMP <=> Guanosine. GMP + H2O <=> Guanosine + Orthophosphate (R01227, EC 3.1.3.5). Catalysed by 5'-nucleotidase: AQPE_0919; 5'/3'-nucleotidase: AQPE_4213.
2. Guanosine <=> Guanine. Guanosine + Orthophosphate <=> Guanine + alpha-D-Ribose 1-phosphate (R02147, EC 2.4.2.1). Catalysed by purine-nucleoside phosphorylase: AQPE_1613; purine-nucleoside/S-methyl-5'-thioadenosine phosphorylase / adenosine deaminase: AQPE_2528; purine/pyrimidine-nucleoside phosphorylase: AQPE_0793.
3. Guanine <=> Xanthine. Reaction R01676. No gene is listed for this step.
4. Xanthine <=> Urate. Reaction R02103 or R02107. No gene is listed for this step.

GDP-DDmanHep biosynthesis, sedoheptulose-7P => GDP-DDmanHep (module M01028, partly present):
1. Sedoheptulose 7-phosphate <=> D-glycero-alpha-D-manno-Heptose 7-phosphate (R09769, EC 5.3.1.28). Catalysed by D-sedoheptulose 7-phosphate isomerase: AQPE_3437.
2. D-glycero-alpha-D-manno-Heptose 7-phosphate <=> D-glycero-alpha-D-manno-Heptose 1,7-bisphosphate. Reaction R09770. No gene is listed for this step.
3. D-glycero-alpha-D-manno-Heptose 1,7-bisphosphate <=> D-glycero-alpha-D-manno-Heptose 1-phosphate. D-glycero-alpha-D-manno-Heptose 1,7-bisphosphate + H2O <=> D-glycero-alpha-D-manno-Heptose 1-phosphate + Orthophosphate (R09771, EC 3.1.3.83). Catalysed by D-glycero-D-manno-heptose 1,7-bisphosphate phosphatase: AQPE_3277.
4. D-glycero-alpha-D-manno-Heptose 1-phosphate <=> GDP-D-glycero-alpha-D-manno-heptose. Reaction R09772. No gene is listed for this step.

Further reactions:
  3-Oxopropanoate <=> 3-Hydroxypropanoate. 3-Hydroxypropanoate + NADP+ <=> 3-Oxopropanoate + NADPH + H+ (R09289, EC 1.1.1.-). Catalysed by 3-hydroxy acid dehydrogenase / malonic semialdehyde reductase: AQPE_3449.
  4-Hydroxy-2-oxopentanoate <=> Pyruvate + Acetaldehyde. Acetaldehyde + Pyruvate <=> 4-Hydroxy-2-oxopentanoate (R00750, EC 4.1.3.39). Catalysed by 4-hydroxy 2-oxovalerate aldolase: AQPE_3661.
  (2S)-Ethylmalonyl-CoA <=> (2R)-Ethylmalonyl-CoA (R09979, EC 5.1.99.1). Catalysed by methylmalonyl-CoA/ethylmalonyl-CoA epimerase: AQPE_3755.
  2-Oxoglutarate <=> L-Glutamate. L-Glutamate + NADP+ + H2O <=> 2-Oxoglutarate + Ammonia + NADPH + H+ (R00248, EC 1.4.1.13, 1.4.1.4). Catalysed by glutamate dehydrogenase (NADP+): AQPE_0636, AQPE_1489; glutamate synthase (NADPH) large chain: AQPE_0761; glutamate synthase (NADPH) small chain: AQPE_0760, AQPE_3890, AQPE_4131.
  D-Erythrose 4-phosphate + Glycerone phosphate <=> Sedoheptulose 1,7-bisphosphate. Sedoheptulose 1,7-bisphosphate <=> Glycerone phosphate + D-Erythrose 4-phosphate (R01829, EC 4.1.2.13). Catalysed by fructose-bisphosphate aldolase, class II: AQPE_3456, AQPE_3457.
  5'-Methylthioadenosine <=> S-Methyl-5-thio-D-ribose 1-phosphate. 5'-Methylthioadenosine + Orthophosphate <=> Adenine + S-Methyl-5-thio-D-ribose 1-phosphate (R01402, EC 2.4.2.28). Catalysed by 5'-methylthioadenosine phosphorylase: AQPE_2189; purine-nucleoside/S-methyl-5'-thioadenosine phosphorylase / adenosine deaminase: AQPE_2528.
  S-Methyl-5-thio-D-ribose 1-phosphate <=> S-Methyl-5-thio-D-ribulose 1-phosphate (R04420, EC 5.3.1.23). Catalysed by methylthioribose-1-phosphate isomerase: AQPE_2187.
  2,3-Dimethyl-5-phytylquinol <=> gamma-Tocopherol (R07502, EC 5.5.1.24). Catalysed by tocopherol cyclase: AQPE_1782.
  2-Methyl-6-phytylquinol <=> delta-Tocopherol (R07503, EC 5.5.1.24). Catalysed by tocopherol cyclase: AQPE_1782.
  6-Geranylgeranyl-2,3-dimethylbenzene-1,4-diol <=> gamma-Tocotrienol. gamma-Tocotrienol <=> 6-Geranylgeranyl-2,3-dimethylbenzene-1,4-diol (R10624, EC 5.5.1.24). Catalysed by tocopherol cyclase: AQPE_1782.
  6-Geranylgeranyl-2-methylbenzene-1,4-diol <=> delta-Tocotrienol. delta-Tocotrienol <=> 6-Geranylgeranyl-2-methylbenzene-1,4-diol (R10623, EC 5.5.1.24). Catalysed by tocopherol cyclase: AQPE_1782.
  (R)-Mevalonate <=> (R)-5-Phosphomevalonate. ATP + (R)-Mevalonate <=> ADP + (R)-5-Phosphomevalonate (R02245, EC 2.7.1.36). Catalysed by mevalonate kinase: AQPE_1841.
  5-Oxopentanoate <=> Glutarate. 5-Oxopentanoate + NAD+ + H2O <=> Glutarate + NADH + H+ (R02401, EC 1.2.1.20). Catalysed by succinate-semialdehyde dehydrogenase / glutarate-semialdehyde dehydrogenase: AQPE_2275.
  2-Phosphoglycolate <=> Glycolate. 2-Phosphoglycolate + H2O <=> Glycolate + Orthophosphate (R01334, EC 3.1.3.18). Catalysed by phosphoglycolate phosphatase: AQPE_2671.
  Uridine <=> alpha-D-Ribose 1-phosphate. Uridine + Orthophosphate <=> Uracil + alpha-D-Ribose 1-phosphate (R01876, EC 2.4.2.2, 2.4.2.3). Catalysed by uridine phosphorylase: AQPE_0697; purine/pyrimidine-nucleoside phosphorylase: AQPE_0793.
  L-Tyrosine <=> Iminoglycine. L-Tyrosine + S-Adenosyl-L-methionine + Reduced acceptor <=> Iminoglycine + 4-Cresol + 5'-Deoxyadenosine + L-Methionine + Acceptor (R10246, EC 4.1.99.19). Catalysed by 2-iminoacetate synthase: AQPE_1647.
  Thiamin monophosphate <=> Thiamin diphosphate. ATP + Thiamin monophosphate <=> ADP + Thiamin diphosphate (R00617, EC 2.7.4.16). Catalysed by thiamine-monophosphate kinase: AQPE_2840.
  2-Methoxy-6-all-trans-polyprenyl-1,4-benzoquinol <=> 5-Methoxy-2-methyl-3-(all-trans-polyprenyl)benzene-1,4-diol. S-Adenosyl-L-methionine + 2-Methoxy-6-all-trans-polyprenyl-1,4-benzoquinol <=> S-Adenosyl-L-homocysteine + 5-Methoxy-2-methyl-3-(all-trans-polyprenyl)benzene-1,4-diol (R09737, EC 2.1.1.201). Catalysed by demethylmenaquinone methyltransferase / 2-methoxy-6-polyprenyl-1,4-benzoquinol methylase: AQPE_3451.
  beta-D-Glucuronoside <=> D-Glucuronate. H2O + beta-D-Glucuronoside <=> D-Glucuronate + Alcohol (R01478, EC 3.2.1.31). Catalysed by beta-glucuronidase: AQPE_1701.
  Xylitol <=> D-Xylulose. Xylitol + NAD+ <=> D-Xylulose + NADH + H+ (R01896, EC 1.1.1.14). Catalysed by L-iditol 2-dehydrogenase: AQPE_0496, AQPE_1395.
  D-Xylulose <=> D-Xylulose 5-phosphate. ATP + D-Xylulose <=> ADP + D-Xylulose 5-phosphate (R01639, EC 2.7.1.17). Catalysed by xylulokinase: AQPE_1322.
  N-Succinyl-2-L-amino-6-oxoheptanedioate <=> N-Succinyl-LL-2,6-diaminoheptanedioate. N-Succinyl-LL-2,6-diaminoheptanedioate + 2-Oxoglutarate <=> N-Succinyl-2-L-amino-6-oxoheptanedioate + L-Glutamate (R04475, EC 2.6.1.17). Catalysed by acetylornithine/N-succinyldiaminopimelate aminotransferase: AQPE_0601.
  (GlcA)2 (GlcNAc)1 (S)1 <=> (GlcA)1 (GlcNAc)1 (S)1. G13040 + H2O <=> G09660 + D-Glucuronate (R07818, EC 3.2.1.31). Catalysed by beta-glucuronidase: AQPE_1701.
  Phenylacetic acid <=> Phenylacetyl-CoA. ATP + Phenylacetic acid + CoA <=> AMP + Diphosphate + Phenylacetyl-CoA (R02539, EC 6.2.1.30). Catalysed by phenylacetate-CoA ligase: AQPE_1667.
  (3S)-3-Hydroxyadipyl-CoA <=> 3-Oxoadipyl-CoA. (3S)-3-Hydroxyadipyl-CoA + NAD+ <=> 3-Oxoadipyl-CoA + NADH + H+ (R06941, EC 1.1.1.157). Catalysed by 3-hydroxybutyryl-CoA dehydrogenase: AQPE_0580.
  3,4-Dihydroxy-L-phenylalanine <=> 4,5-seco-Dopa. 3,4-Dihydroxy-L-phenylalanine + Oxygen <=> 4,5-seco-Dopa (R08836, EC 1.13.11.-). Catalysed by 4,5-DOPA dioxygenase extradiol: AQPE_2034.
  (Z)-But-2-ene-1,2,3-tricarboxylate <=> (2S,3R)-3-Hydroxybutane-1,2,3-tricarboxylate. (2S,3R)-3-Hydroxybutane-1,2,3-tricarboxylate <=> (Z)-But-2-ene-1,2,3-tricarboxylate + H2O (R04425, EC 4.2.1.99). Catalysed by aconitate hydratase A / 2-methylisocitrate dehydratase: AQPE_5028.
  D-Fructose 6-phosphate <=> D-Mannose 6-phosphate. D-Mannose 6-phosphate <=> D-Fructose 6-phosphate (R00772, EC 5.3.1.8). Catalysed by mannose-6-phosphate isomerase: AQPE_0929.
  GDP-mannose <=> GDP-L-galactose (R00889, EC 5.1.3.18). Catalysed by GDP-D-mannose 3', 5'-epimerase: AQPE_1889.
  Benzoate <=> (1R,6S)-1,6-Dihydroxycyclohexa-2,4-diene-1-carboxylate. Benzoate + NADH + H+ + Oxygen <=> (1R,6S)-1,6-Dihydroxycyclohexa-2,4-diene-1-carboxylate + NAD+ (R05621, EC 1.14.12.10). Catalysed by benzoate/toluate 1,2-dioxygenase reductase component: AQPE_1456.
  Toluate <=> cis-1,2-Dihydroxy-4-methylcyclohexa-3,5-diene-1-carboxylate. Toluate + Oxygen + NADH + H+ <=> cis-1,2-Dihydroxy-4-methylcyclohexa-3,5-diene-1-carboxylate + NAD+ (R05290, EC 1.14.12.-). Catalysed by benzoate/toluate 1,2-dioxygenase reductase component: AQPE_1456.
  o-Toluate <=> 1,2-Dihydroxy-6-methylcyclohexa-3,5-dienecarboxylate. o-Toluate + Oxygen + NADH + H+ <=> 1,2-Dihydroxy-6-methylcyclohexa-3,5-dienecarboxylate + NAD+ (R05428, EC 1.14.12.-). Catalysed by benzoate/toluate 1,2-dioxygenase reductase component: AQPE_1456.
  m-Methylbenzoate <=> 1,6-Dihydroxy-5-methylcyclohexa-2,4-dienecarboxylate. m-Methylbenzoate + NADH + Oxygen + H+ <=> 1,6-Dihydroxy-5-methylcyclohexa-2,4-dienecarboxylate + NAD+ (R05665, EC 1.14.12.-). Catalysed by benzoate/toluate 1,2-dioxygenase reductase component: AQPE_1456.
  Coenzyme M 7-mercaptoheptanoylthreonine-phosphate heterodisulfide <=> Coenzyme B + Coenzyme M. Coenzyme B + Coenzyme M + 2 Oxidized ferredoxin <=> Coenzyme M 7-mercaptoheptanoylthreonine-phosphate heterodisulfide + 2 Reduced ferredoxin + 2 H+ (R11931, EC 1.8.7.3). Catalysed by heterodisulfide reductase subunit A2: AQPE_4789; heterodisulfide reductase subunit B2: AQPE_4790; heterodisulfide reductase subunit C2: AQPE_4791.
  Coenzyme M 7-mercaptoheptanoylthreonine-phosphate heterodisulfide <=> Coenzyme B + Coenzyme M. Coenzyme B + Coenzyme M + 2 Coenzyme F420 + 2 Reduced ferredoxin + 2 H+ <=> Coenzyme M 7-mercaptoheptanoylthreonine-phosphate heterodisulfide + 2 Reduced coenzyme F420 + 2 Oxidized ferredoxin (R11928, EC 1.8.98.4). Catalysed by heterodisulfide reductase subunit A2: AQPE_4789; heterodisulfide reductase subunit B2: AQPE_4790; heterodisulfide reductase subunit C2: AQPE_4791.
  Coenzyme M 7-mercaptoheptanoylthreonine-phosphate heterodisulfide <=> Coenzyme B + Coenzyme M. Coenzyme B + Coenzyme M + 2 Reduced ferredoxin + 2 H+ <=> Coenzyme M 7-mercaptoheptanoylthreonine-phosphate heterodisulfide + 2 Oxidized ferredoxin + 2 Hydrogen (R11943, EC 1.8.98.5). Catalysed by heterodisulfide reductase subunit A2: AQPE_4789; heterodisulfide reductase subunit B2: AQPE_4790; heterodisulfide reductase subunit C2: AQPE_4791.
  Coenzyme M 7-mercaptoheptanoylthreonine-phosphate heterodisulfide <=> Coenzyme B + Coenzyme M. Coenzyme B + Coenzyme M + 2 Reduced ferredoxin + 2 CO2 + 2 H+ <=> Coenzyme M 7-mercaptoheptanoylthreonine-phosphate heterodisulfide + 2 Oxidized ferredoxin + 2 Formate (R11944, EC 1.8.98.6). Catalysed by heterodisulfide reductase subunit A2: AQPE_4789; heterodisulfide reductase subunit B2: AQPE_4790; heterodisulfide reductase subunit C2: AQPE_4791.
  Indoleglycerol phosphate <=> Indole. Indoleglycerol phosphate <=> Indole + D-Glyceraldehyde 3-phosphate (R02340, EC 4.2.1.20). Catalysed by tryptophan synthase alpha chain: AQPE_1421; tryptophan synthase beta chain: AQPE_1422; tryptophan synthase beta chain: AQPE_2645.
  Nitric oxide <=> Nitrous oxide. 2 Nitric oxide + 2 Ferrocytochrome c + 2 H+ <=> Nitrous oxide + 2 Ferricytochrome c + H2O (R00294, EC 1.7.2.5). Catalysed by nitric oxide reductase subunit B: AQPE_1071.
  Acetate <=> Acetyl-CoA. ATP + Acetate + CoA <=> AMP + Diphosphate + Acetyl-CoA (R00235, EC 6.2.1.1). Catalysed by acetyl-CoA synthetase: AQPE_0060, AQPE_3362.
  L-Gulonate <=> L-Gulono-1,4-lactone. L-Gulono-1,4-lactone + H2O <=> L-Gulonate (R02933, EC 3.1.1.17). Catalysed by gluconolactonase: AQPE_3770.
